1196186.3 (emmamglass/PATHGENN): Ubiquinone and other terpenoid-quinone biosynthesis
Organism: Listeria monocytogenes serotype 1/2a str. 08-7669
20 reactions and 22 genes.
The model file names no subsystems; reactions are grouped by the subsystem or pathway that their identifiers have in BiGG, VMH, KEGG or MetaCyc, so a group may be only a fragment of its pathway.
The model names genes by KEGG entries, such as lmo:lmo1931. These are probably homologs, not this organism's own genes.

1. R08774 (rxn15783_c), EC 2.1.1.201
   2-Polyprenyl-6-methoxy-1,4-benzoquinone + S-Adenosyl-L-methionine <=> 2-Polyprenyl-3-methyl-6-methoxy-1,4-benzoquinone + S-Adenosyl-homocysteine + H+  (cytosol)
   Genes: lmo:lmo1931 or rip:RIEPE_0542 or tba:TERMP_01399

2. S-Adenosyl-L-Methione:Demethylmenaquinone Methyltransferase (rxn06831_c), EC 2.1.1.163
   S-Adenosyl-L-methionine + 2dmmq7 <=> S-Adenosyl-homocysteine + H+ + mql7  (cytosol)
   Genes: lmo:lmo1931 or rip:RIEPE_0542 or tba:TERMP_01399

3. S-adenosyl-L-methione:demethylmenaquinol methyltransferase (rxn16584_c), EC 2.1.1.163
   Demethylmenaquinol + S-Adenosyl-L-methionine <=> S-Adenosyl-homocysteine + H+ + Menaquinol  (cytosol)
   Genes: lmo:lmo1931 or rip:RIEPE_0542 or tba:TERMP_01399

4. R05614 (rxn32357_c), EC 2.1.1.64
   2-Octaprenyl-3-methyl-5-hydroxy-6-methoxy-1,4-benzoquinone + S-Adenosyl-L-methionine <=> Ubiquinone-8 + S-Adenosyl-homocysteine + 3 H+  (cytosol)
   Genes: span:AWL63_07680

5. S-Adenosyl-L-Methionine:3-(All-Trans-Octaprenyl)Benzene-1,2-Diol 2-O-Methyltransferase (rxn03395_c), EC 2.1.1.222
   2-Octaprenyl-6-hydroxyphenol + S-Adenosyl-L-methionine <=> 2-Octaprenyl-6-methoxyphenol + S-Adenosyl-homocysteine + H+  (cytosol)
   Genes: span:AWL63_07680

6. S-Adenosyl-L-Methionine:3-Polyprenylcatechol 1-O-Methyltransferase; (rxn33220_c), EC 2.1.1.-, 2.1.1.222
   3-Polyprenylcatechol + S-Adenosyl-L-methionine <=> 2-Polyprenyl-6-methoxyphenol + S-Adenosyl-homocysteine + H+  (cytosol)
   Genes: span:AWL63_07680

7. R08781 (rxn15785_c), EC 2.1.1.114, 2.1.1.64
   2-Polyprenyl-3-methyl-5-hydroxy-6-methoxy-1,4-benzoquinone + S-Adenosyl-L-methionine <=> S-Adenosyl-homocysteine + Q  (cytosol)
   Genes: span:AWL63_07680

8. Nadh:Menaquinone Oxidoreductase (rxn11156_c), EC 1.6.5.2
   mql7 + NADH + H+ <=> Menaquinol + NAD  (cytosol)
   Genes: cpip:CJF12_05165 or lmn:LM5578_1991 or dgi:Desgi_2643 or lmn:LM5578_0470

9. rxn03397_c, EC 2.1.1.201
   2-Octaprenyl-6-methoxy-1,4-benzoquinone + S-Adenosyl-L-methionine => 2-Octaprenyl-3-methyl-6-methoxy-1,4-benzoquinone + S-Adenosyl-homocysteine + H+  (cytosol)
   Genes: lmo:lmo1931 or rip:RIEPE_0542 or tba:TERMP_01399

10. Tyrosine Transaminase (rxn37937_c), EC 2.6.1.1, 2.6.1.5, 2.6.1.57
   L-Tyrosine + 2-Oxoglutarate <=> p-hydroxyphenylpyruvate + L-Glutamate  (cytosol)
   Genes: lmn:LM5578_2126 or lmn:LM5578_2098 or mdv:C5Q96_00430 or pfu:PF0522

11. Menf (rxn19940_c), EC 5.4.4.2, 5.4.99.6
   Chorismate <=> Isochorismate  (cytosol)
   Genes: lmn:LM5578_1823

12. Sephchc Synthase (rxn17648_c), EC 2.2.1.9
   2-Oxoglutarate + H+ + Isochorismate => CO2 + 2-Succinyl-5-enolpyruvyl-6-hydroxy-3-cyclohexene-1-carboxylate  (cytosol)
   Genes: lmn:LM5578_1822

13. 5-Enolpyruvoyl-6-Hydroxy-2-Succinylcyclohex-3-Ene-1-Carboxylate Pyruvate-Lyase [(1R,6R)-6-Hydroxy-2-Succinylcyclohexa-2,4-Diene-1-Carboxylate-Forming] (rxn25492_c), EC 4.2.99.20
   2-Succinyl-5-enolpyruvyl-6-hydroxy-3-cyclohexene-1-carboxylate => SHCHC + Pyruvate  (cytosol)
   Genes: lmn:LM5578_1821

14. (1R,6R)-6-hydroxy-2-succinylcyclohexa-2,4-diene-1-carboxylate hydrolyase (2-succinylbenzoate-forming) (rxn20471_c), EC 4.2.1.113
   SHCHC => H2O + Succinylbenzoate  (cytosol)
   Genes: lmn:LM5578_2715

15. O-Succinylbenzoate:CoA ligase (AMP-forming) (rxn02831_c), EC 6.2.1.26
   Succinylbenzoate + ATP + CoA => Succinylbenzoyl-CoA + PPi + AMP + H+  (cytosol)
   Genes: lmn:LM5578_1819

16. Naphthoate Synthase (rxn32673_c), EC 4.1.3.36
   H+ + Succinylbenzoyl-CoA <=> H2O + 1,4-Dihydroxy-2-naphthoyl-CoA  (cytosol)
   Genes: lmo:lmo1673

17. 1,4-dihydroxy-2-naphthoyl-CoA hydrolase (rxn25494_c), EC 3.1.2.28
   1,4-Dihydroxy-2-naphthoyl-CoA + H2O => 1-4-Dihydroxy-2-naphthoate + CoA + H+  (cytosol)
   Genes: jeo:JMA_25900

18. rxn04673 (rxn04673_c), EC 2.5.1.-
   Phytyl diphosphate + 1-4-Dihydroxy-2-naphthoate => Demethylphylloquinone + CO2 + PPi + 2 H+  (cytosol)
   Genes: lmo:lmo1677 or cml:BN424_3470

19. rxn04674 (rxn04674_c), EC 2.1.1.163
   S-Adenosyl-L-methionine + Demethylphylloquinone => Vitamin K1 + S-Adenosyl-homocysteine + H+  (cytosol)
   Genes: lmo:lmo1931 or rip:RIEPE_0542 or tba:TERMP_01399

20. 4-Hydroxybenzoyl-CoA hydrolase (rxn00965_c), EC 3.1.2.23
   4-Hydroxybenzoyl-CoA + H2O => 4-Hydroxybenzoate + CoA + H+  (cytosol)
   Genes: pbb:AKN87_06390